One subsystem of E. coli iJR904 (bioasp/meneco-pp), a genome-scale metabolic model of an organism or community that the file does not name: 70 reactions.
The model file names no subsystems; reactions are grouped by the subsystem or pathway that their identifiers have in BiGG, VMH, KEGG or MetaCyc, so a group may be only a fragment of its pathway.

1. S-Propane-1,2-diol facilitated transport
   (S)-Propane-1,2-diol [extraorganism] <=> (S)-Propane-1,2-diol [cytosol]

2. Lacaldehyde reductase (S-propane-1,2-diol forming), EC 1.1.1.77
   H+ + lald-L + Nicotinamide adenine dinucleotide - reduced <=> (S)-Propane-1,2-diol + Nicotinamide adenine dinucleotide  (cytosol)

3. 2-dehydro-D-gluconate reductase (NADH)
   2-Dehydro-D-gluconate + H+ + Nicotinamide adenine dinucleotide - reduced => D-Gluconate + Nicotinamide adenine dinucleotide  (cytosol)

4. 5-dehydro-D-gluconate reductase, EC 1.1.1, 1.1.1.69
   5-Dehydro-D-gluconate + H+ + Nicotinamide adenine dinucleotide phosphate - reduced <=> Nicotinamide adenine dinucleotide phosphate + D-Gluconate  (cytosol)

5. Gluconokinase, EC 2.7.1.12
   ATP C10H12N5O13P3 + D-Gluconate => ADP C10H12N5O10P2 + H+ + 6-Phospho-D-gluconate  (cytosol)

6. 2-dehydro-L-gulonate reductase (NADH)
   2-Dehydro-L-gulonate + H+ + Nicotinamide adenine dinucleotide - reduced => idon-L + Nicotinamide adenine dinucleotide  (cytosol)

7. L-idonate 5-dehydrogenase, EC 1.1.1.264, 1.1.1.366
   5-Dehydro-D-gluconate + H+ + Nicotinamide adenine dinucleotide - reduced <=> idon-L + Nicotinamide adenine dinucleotide  (cytosol)

8. 2-dehydro-L-gulonate reductase (NADPH)
   2-Dehydro-L-gulonate + H+ + Nicotinamide adenine dinucleotide phosphate - reduced => Nicotinamide adenine dinucleotide phosphate + idon-L  (cytosol)

9. 3-(3-hydroxy-phenyl)propionate hydroxylase, EC 1.14.13.127
   3-(3-hydroxy-phenyl)propionate + H+ + Nicotinamide adenine dinucleotide - reduced + O2 => H2O + Nicotinamide adenine dinucleotide + 3-(2,3-Dihydroxyphenyl)propanoate  (cytosol)

10. Arabinose-5-phosphate isomerase, EC 5.3.1.13
   ru5p-D <=> D-Arabinose 5-phosphate  (cytosol)

11. Arbutin 6-phosphate glucohydrolase, EC 3.2.1.86
   Arbutin 6-phosphate + H2O => D-Glucose 6-phosphate + Hydroquinone  (cytosol)

12. Alpha,alpha-trehalose-phosphate synthase (UDP-forming), EC 2.4.1.15
   D-Glucose 6-phosphate + UDPglucose => Alpha,alpha'-Trehalose 6-phosphate + H+ + UDP C9H11N2O12P2  (cytosol)

13. Trehalose-phosphatase, EC 3.1.3.12
   H2O + Alpha,alpha'-Trehalose 6-phosphate => Phosphate + Trehalose  (cytosol)

14. Alpha,alpha-trehalase, EC 3.2.1.28
   H2O + Trehalose => 2 glc-D  (cytosol)

15. Acetyl-CoA:acetoacetyl-CoA transferase, EC 2.8.3.8, 2.8.3.9
   Acetoacetate + Acetyl-CoA => Acetate + Acetoacetyl-CoA  (cytosol)

16. N-acetylglucosamine-6-phosphate deacetylase, EC 3.5.1.25
   N-Acetyl-D-glucosamine 6-phosphate + H2O => Acetate + D-Glucosamine 6-phosphate  (cytosol)

17. Glucosamine-6-phosphate deaminase, EC 3.5.99.6
   D-Glucosamine 6-phosphate + H2O => Ammonium + D-Fructose 6-phosphate  (cytosol)

18. Mannitol-1-phosphate 5-dehydrogenase, EC 1.1.1.17
   D-Mannitol 1-phosphate + Nicotinamide adenine dinucleotide <=> H+ + D-Fructose 6-phosphate + Nicotinamide adenine dinucleotide - reduced  (cytosol)

19. Sorbitol-6-phosphate dehydrogenase, EC 1.1.1.140
   Nicotinamide adenine dinucleotide + D-Sorbitol 6-phosphate <=> H+ + D-Fructose 6-phosphate + Nicotinamide adenine dinucleotide - reduced  (cytosol)

20. Altronate hydrolase, EC 4.2.1.7
   D-Altronate => 2-Dehydro-3-deoxy-D-gluconate + H2O  (cytosol)

21. N-acetyl-D-mannosamine kinase, EC 2.7.1.60
   N-Acetyl-D-mannosamine + ATP C10H12N5O13P3 => ADP C10H12N5O10P2 + H+ + N-Acetyl-D-mannosamine 6-phosphate  (cytosol)

22. L-arabinose isomerase, EC 5.3.1.4, 5.3.1.5
   arab-L <=> rbl-L  (cytosol)

23. L-ribulokinase (L-ribulose), EC 2.7.1.16
   ATP C10H12N5O13P3 + rbl-L => ADP C10H12N5O10P2 + H+ + ru5p-L  (cytosol)

24. L-ribulose-phosphate 4-epimerase, EC 5.1.3.4
   ru5p-L <=> xu5p-D  (cytosol)

25. 2-dehydro-3-deoxygalactonokinase, EC 2.7.1.178, 2.7.1.58
   2-Dehydro-3-deoxy-D-galactonate + ATP C10H12N5O13P3 => ADP C10H12N5O10P2 + H+ + 2-Dehydro-3-deoxy-D-galactonate 6-phosphate  (cytosol)

26. 2,3-dihydroxycinnamate dehydrogenase, EC 1.3.1.87
   Cis-3-(3-carboxyethenyl)-3,5-cyclohexadiene-1,2-diol + Nicotinamide adenine dinucleotide => H+ + 2,3-dihydroxicinnamic acid + Nicotinamide adenine dinucleotide - reduced  (cytosol)

27. 2,5-diketo-D-gluconate reductase (NADH)
   2,5-diketo-D-gluconate + H+ + Nicotinamide adenine dinucleotide - reduced => 5-Dehydro-D-gluconate + Nicotinamide adenine dinucleotide  (cytosol)

28. L-indonate 5-dehydrogenase (NADP), EC 1.1.1.264
   5-Dehydro-D-gluconate + H+ + Nicotinamide adenine dinucleotide phosphate - reduced => Nicotinamide adenine dinucleotide phosphate + idon-L  (cytosol)

29. 2,3 dioxo-L-gulonate reductase, EC 1.1.1.130
   2,3-Dioxo-L-gulonate + H+ + Nicotinamide adenine dinucleotide - reduced => 3-Dehydro-L-gulonate + Nicotinamide adenine dinucleotide  (cytosol)

30. Fatty acid oxidation (Butanoyl-CoA )
   Butanoyl-CoA + Flavin adenine dinucleotide oxidized + H2O + Nicotinamide adenine dinucleotide => H+ + Flavin adenine dinucleotide reduced + Acetoacetyl-CoA + Nicotinamide adenine dinucleotide - reduced  (cytosol)

31. L-fucose isomerase, EC 5.3.1.3
   fuc-L <=> fcl-L  (cytosol)

32. L-fuculose 1-phosphate aldolase, EC 4.1.2.17
   L-Fuculose 1-phosphate <=> lald-L + Dihydroxyacetone phosphate  (cytosol)

33. Glycerol-3-phosphate dehydrogenase (NADP), EC 1.1.1.94
   Glycerol 3-phosphate + Nicotinamide adenine dinucleotide phosphate <=> H+ + Nicotinamide adenine dinucleotide phosphate - reduced + Dihydroxyacetone phosphate  (cytosol)

34. Tagatose-bisphosphate aldolase, EC 4.1.2.40
   tagdp-D <=> Glyceraldehyde 3-phosphate + Dihydroxyacetone phosphate  (cytosol)

35. Fructose-1-phosphate kinase, EC 2.7.1.56
   ATP C10H12N5O13P3 + D-Fructose 1-phosphate => ADP C10H12N5O10P2 + H+ + D-Fructose 1,6-bisphosphate  (cytosol)

36. A-galactosidase (melibiose), EC 3.2.1.22
   H2O + Melibiose C12H22O11 => D-Galactose + glc-D  (cytosol)

37. Glucarate dehydratase, EC 4.2.1.40
   D-Glucarate => H2O + 5-Dehydro-4-deoxy-D-glucarate  (cytosol)

38. 5-dehydro-4-deoxyglucarate aldolase, EC 4.1.2.20
   5-Dehydro-4-deoxy-D-glucarate => Pyruvate + 2-Hydroxy-3-oxopropanoate  (cytosol)

39. Glycerol dehydrogenase, EC 1.1.1.6
   Glycerol + Nicotinamide adenine dinucleotide => H+ + Dihydroxyacetone + Nicotinamide adenine dinucleotide - reduced  (cytosol)

40. Dihydroxyacetone phosphotransferase, EC 2.7.1.121
   Dihydroxyacetone + Phosphoenolpyruvate => Pyruvate + Dihydroxyacetone phosphate  (cytosol)

41. Glucuronate isomerase (D-glucuronate), EC 5.3.1.12
   D-Glucuronate <=> D-Fructuronate  (cytosol)

42. Mannonate oxidoreductase, EC 1.1.1.57
   D-Mannonate + Nicotinamide adenine dinucleotide <=> H+ + D-Fructuronate + Nicotinamide adenine dinucleotide - reduced  (cytosol)

43. Glucuronate isomerase (D-galacturonate), EC 5.3.1.12
   D-Galacturonate <=> D-Tagaturonate  (cytosol)

44. Tagaturonate reductase, EC 1.1.1.58
   D-Altronate + Nicotinamide adenine dinucleotide <=> H+ + D-Tagaturonate + Nicotinamide adenine dinucleotide - reduced  (cytosol)

45. 3-keto-L-gulonate 6-phosphate decarboxylase, EC 4.1.1.85
   3-keto-L-gulonate-6-phosphate + H+ => CO2 + xu5p-L  (cytosol)

46. L-xylulose 5-phosphate 3-epimerase, EC 5.-.-.-, 5.1.3.22
   xu5p-L => ru5p-L  (cytosol)

47. B-galactosidase, EC 3.2.1.108, 3.2.1.23
   H2O + Lactose C12H22O11 => D-Galactose + glc-D  (cytosol)

48. Methylmalonyl-CoA epimerase, EC 5.1.99.1
   (R)-Methylmalonyl-CoA <=> (S)-Methylmalonyl-CoA  (cytosol)

49. Methylmalonyl-CoA decarboxylase, EC 4.1.1.41, 4.1.1.9
   H+ + (S)-Methylmalonyl-CoA => CO2 + Propanoyl-CoA  (cytosol)

50. 2-methylcitrate synthase, EC 2.3.3.5
   H2O + Oxaloacetate + Propanoyl-CoA => H+ + 2-Methylcitrate + Coenzyme A  (cytosol)

51. Propanoyl-CoA: succinate CoA-transferase, EC 2.8.3.1
   Propanoyl-CoA + Succinate => Succinyl-CoA + Propionate (n-C3:0)  (cytosol)

52. Acetate-CoA ligase (ADP-forming), EC 6.2.1.13
   ATP C10H12N5O13P3 + Coenzyme A + Propionate (n-C3:0) => ADP C10H12N5O10P2 + Propanoyl-CoA + Phosphate  (cytosol)

53. 2-Oxobutanoate formate lyase, EC 2.3.1, 2.3.1.54
   2-Oxobutanoate + Coenzyme A => Propanoyl-CoA + Formate  (cytosol)

54. 2-oxopent-4-enoate hydratase, EC 4.2.1.80
   H2O + 2-Oxopent-4-enoate => 4-Hydroxy-2-oxopentanoate  (cytosol)

55. 4-hydroxy-2-oxopentanoate aldolase, EC 4.1.2, 4.1.2.n4, 4.1.3.39
   4-Hydroxy-2-oxopentanoate => Pyruvate + Acetaldehyde  (cytosol)

56. Aldehyde dehydrogenase (acetaldehyde, NAD), EC 1.2.1.3, 1.2.1.5
   Acetaldehyde + H2O + Nicotinamide adenine dinucleotide => Acetate + 2 H+ + Nicotinamide adenine dinucleotide - reduced  (cytosol)

57. Phosphofructokinase, EC 2.7.1.11, 2.7.1.144, 2.7.1.56
   ATP C10H12N5O13P3 + tag6p-D => tagdp-D + ADP C10H12N5O10P2 + H+  (cytosol)

58. Phosphoglycolate phosphatase, EC 3.1.3.18
   2-Phosphoglycolate + H2O => Phosphate + Glycolate C2H3O3  (cytosol)

59. Phosphomannomutase, EC 5.4.2.8
   D-Mannose 1-phosphate <=> D-Mannose 6-phosphate  (cytosol)

60. Phosphopentomutase 2 (deoxyribose), EC 5.4.2.7
   2-Deoxy-D-ribose 1-phosphate <=> 2-Deoxy-D-ribose 5-phosphate  (cytosol)

61. Deoxyribose-phosphate aldolase, EC 4.1.2.4
   2-Deoxy-D-ribose 5-phosphate => Acetaldehyde + Glyceraldehyde 3-phosphate  (cytosol)

62. Phenylpropanoate Dioxygenase, EC 1.14.12.19
   H+ + Nicotinamide adenine dinucleotide - reduced + O2 + Phenylpropanoate => Cis-3-(3-carboxyethyl)-3,5-cyclohexadiene-1,2-diol + Nicotinamide adenine dinucleotide  (cytosol)

63. Rhamnulokinase, EC 2.7.1.5
   ATP C10H12N5O13P3 + L-Rhamnulose => ADP C10H12N5O10P2 + H+ + L-Rhamnulose 1-phosphate  (cytosol)

64. Taurine dioxygenase, EC 1.14.11.17
   2-Oxoglutarate + O2 + Taurine C2H7NO3S => Sulfite + CO2 + Succinate + H+ + Aminoacetaldehyde  (cytosol)

65. Xylose isomerase, EC 5.3.1.5
   xyl-D <=> xylu-D  (cytosol)

66. Amylomaltase (maltotetraose), EC 2.4.1.25
   Maltose C12H22O11 + Maltotetraose => glc-D + Maltopentaose  (cytosol)

67. Amylomaltase (maltopentaose), EC 2.4.1.25
   Maltose C12H22O11 + Maltopentaose => Maltohexaose + glc-D  (cytosol)

68. Amylomaltase (maltohexaose), EC 2.4.1.25
   Maltose C12H22O11 + Maltohexaose => glc-D + Maltoheptaose  (cytosol)

69. Maltodextrin glucosidase (maltoheptaose), EC 3.2.1.20
   H2O + Maltoheptaose => Maltohexaose + glc-D  (cytosol)

70. Maltodextrin glucosidase (maltopentaose), EC 3.2.1.20, 3.2.1.74
   H2O + Maltopentaose => Maltotetraose + glc-D  (cytosol)

Subsystem: Alternate Carbon Metabolism